Cardiolipin Biosynthesis CL(14:0/15:0/i-15:0/i-21:0) (SMP0199562, PW201255)

Organism: Homo sapiens
Category: Metabolic

Description:
Cardiolipin (CL) is an important component of the inner mitochondrial membrane where it constitutes about 20% of the total lipid composition. It is essential for the optimal function of numerous enzymes that are involved in mitochondrial energy metabolism (Wikipedia). Cardiolipin biosynthesis occurs mainly in the mitochondria, but there also exists an alternative synthesis route for CDP-diacylglycerol that takes place in the endoplasmic reticulum. This second route may supplement this pathway. All membrane-localized enzymes are coloured dark green in the image. First, dihydroxyacetone phosphate (or glycerone phosphate) from glycolysis is used by the cytosolic enzyme glycerol-3-phosphate dehydrogenase [NAD(+)] to synthesize sn-glycerol 3-phosphate. Second, the mitochondrial outer membrane enzyme glycerol-3-phosphate acyltransferase esterifies an acyl-group to the sn-1 position of sn-glycerol 3-phosphate to form 1-acyl-sn-glycerol 3-phosphate (lysophosphatidic acid or LPA). Third, the enzyme 1-acyl-sn-glycerol-3-phosphate acyltransferase converts LPA into phosphatidic acid (PA or 1,2-diacyl-sn-glycerol 3-phosphate) by esterifying an acyl-group to the sn-2 position of the glycerol backbone. PA is then transferred to the inner mitochondrial membrane to continue cardiolipin synthesis. Fourth, magnesium-dependent phosphatidate cytidylyltransferase catalyzes the conversion of PA into CDP-diacylglycerol. Fifth, CDP-diacylglycerol--glycerol-3-phosphate 3-phosphatidyltransferase synthesizes phosphatidylglycerophosphate (PGP). Sixth, phosphatidylglycerophosphatase and protein-tyrosine phosphatase dephosphorylates PGP to form phosphatidylglycerol (PG). Last, cardiolipin synthase catalyzes the synthesis of cardiolipin by transferring a phosphatidyl group from a second CDP-diacylglycerol to PG. It requires a divalent metal cation cofactor.

Reactions among these elements:
1. Dihydroxyacetone phosphate + NADH => Glycerol 3-phosphate + NAD; enzyme: Glycerol-3-phosphate dehydrogenase [NAD(+)], cytoplasmic (GPD1)
2. CDP-DG(14:0/15:0) + Glycerol 3-phosphate => PGP(14:0/15:0) + Cytidine monophosphate; enzyme: CDP-diacylglycerol--glycerol-3-phosphate 3-phosphatidyltransferase, mitochondrial
3. Tetradecanoyl-CoA  + Glycerol 3-phosphate => Coenzyme A + LysoPA(14:0/0:0); enzyme: Glycerol-3-phosphate acyltransferase (GPAM), glycerol-3-phosphate acyltransferase
4. LysoPA(14:0/0:0) + Pentadecanoyl-CoA => Coenzyme A + PA(14:0/15:0); enzyme: 1-Acyl-sn-glycerol-3-phosphate acyltransferase epsilon

Proteins:
Glycerol-3-phosphate dehydrogenase [NAD(+)], cytoplasmic (GPD1, P21695); 1-Acyl-sn-glycerol-3-phosphate acyltransferase epsilon (AGPAT5, Q9NUQ2); Phosphatidate cytidylyltransferase 2 (CDS2, O95674); CDP-diacylglycerol--glycerol-3-phosphate 3-phosphatidyltransferase, mitochondrial (PGS1, Q32NB8); Phosphatidylglycerophosphatase and protein-tyrosine phosphatase 1 (PTPMT1, Q8WUK0); Cardiolipin synthase (CRLS1, Q9UJA2); Glycerol-3-phosphate acyltransferase

Genes in the diagram:
GPAM

Metabolites:
CDP-DG(14:0/15:0); CDP-DG(i-15:0/i-21:0); Coenzyme A; Cytidine monophosphate; Cytidine triphosphate; Dihydroxyacetone phosphate; Glycerol 3-phosphate; Hydrogen Ion; LysoPA(14:0/0:0); NAD; NADH; PA(14:0/15:0); Pentadecanoyl-CoA; PG(16:0/16:0); PGP(14:0/15:0); Phosphate; Pyrophosphate; Tetradecanoyl-CoA ; Water

References:
PMID 16678169, PMID 21173190, PMID 22409430, PMID 16460752, PMID 24549054, PMID 7772607, PMID 14702039, PMID 17974005